Variovorax (asaldivar93/cobra): Reactions with no subsystem (part 4 of 6)
Organism: an organism or community that the file does not name
1256 reactions and 2827 genes.

- ADP + Reduced-NrdH-Proteins <-> DADP + Oxidized-NrdH-Proteins + H2O in the cytosol. _RXN0_747_Vaax, encoded by G-10550 or G-10551 or EG12381 or EG20257.
- GDP + Reduced-NrdH-Proteins <-> DGDP + Oxidized-NrdH-Proteins + H2O in the cytosol. _RXN0_748_Vaax, encoded by G-10550 or G-10551 or EG12381 or EG20257.
- DGDP + ATP <-> DGTP + ADP in the cytosol. _DGDPKIN_RXN_Vaax, encoded by HS04463 or HS00300 or AT4G09320 or YKL067W or EG10650 or EG10032.
- GDP + Reduced thioredoxin -> DGDP + Oxidized thioredoxin + H2O in the cytosol. _GDPREDUCT_RXN_Vaax, encoded by HS10398 or HS09541 or AT3G23580 or AT2G21790 or YER070W or YGR180C or YJL026W or EG10661 or EG10660.
- Propanal + NADH + PROTON cy -> 1-Propanol + NAD+ in the cytosol. _RXN_13198_Vaax, encoded by STM2052 or G3O-32155.
- Decanoyl CoA + ETF-Oxidized + PROTON cy -> Trans-Dec-2-enoyl-CoA + ETF-Reduced in the cytosol. _RXN_13615_Vaax, encoded by G-15308 or HS04089.
- Trans-Dec-2-enoyl-CoA + H2O -> (S)-3-Hydroxydecanoyl-CoA in the cytosol. _RXN_13616_Vaax, encoded by G-15310.
- (S)-3-Hydroxydecanoyl-CoA + NAD+ -> 3-Oxodecanoyl-CoA + NADH + PROTON cy in the cytosol. _RXN_12490_Vaax, encoded by G-15310.
- 3-Oxodecanoyl-CoA + CoA -> Octanoyl-CoA (n-C8:0CoA) + Acetyl-CoA in the cytosol. _RXN_13617_Vaax, encoded by G-15309.
- Succinate + Acetyl-CoA -> Succinyl-CoA + Acetate in the cytosol. _RXN_8807_Vaax, encoded by G-10131 or G-10253 or G-15976 or G-17807.
- Succinyl-CoA <-> (R)-Methylmalonyl-CoA in the cytosol. _METHYLMALONYL_COA_MUT_RXN_Vaax, encoded by G-9958 or G-9957 or G-10362 or G-10487 or G-10486 or G-15077 or G-15078 or HS07322 or EG11444.
- Succinate + CoA + ATP <-> Succinyl-CoA + ADP + Phosphate in the cytosol. _SUCCCOASYN_RXN_Vaax, encoded by G-10133 or G-10132 or G-10138 or G-10137 or HS08877 or HS06116 or G185E-5106 or G185E-5107 or G-18025 or G-18026 or EG10981 or EG10982.
- UIVJXHWSIFBBCY-FQLHZTMTSA-M + Acetyl-CoA <-> PROTON cy + YHXQWYBLXUELDA-HYPDDMKDSA-L + CoA in the cytosol. _TDPFUCACTRANS_RXN_Vaax, encoded by EG11455.
- PROTON cy + 2 methylpropanal + NADH <-> Isobutyl alcohol + NAD+ in the cytosol. _RXN_7657_Vaax, encoded by YDL168W or YOL086C or YMR303C or YMR083W or YGL256W or YBR145W.
- 3-Methyl-2-oxobutanoate + PROTON cy -> 2 methylpropanal + CO2 in the cytosol. _RXN_7643_Vaax, encoded by G-10082 or YGR087C or YLR134W or YLR044C.
- Formate + UTP + PROTON cy -> DUTP + CO2 + H2O in the cytosol. _RXN0_724_Vaax, encoded by EG11417.
- Thymidine + ATP <-> PROTON cy + DTMP + ADP in the cytosol. _THYKI_RXN_Vaax, encoded by G-15530 or HS09420 or HS09657 or AT5G23070 or AT3G07800 or GJAJ-5254 or EG10994.
- PROTON cy + H2O + Deoxycytidine -> Deoxyuridine + Ammonia in the cytosol. _CYTIDEAM_RXN_Vaax, encoded by HS08334 or AT2G19570 or YLR245C or BSU25300 or EG10137.
- Deoxyuridine + ATP -> PROTON cy + DUMP + ADP in the cytosol. _DURIDKI_RXN_Vaax, encoded by G-15530 or HS09420 or HS09657 or AT5G23070 or AT3G07800 or AT1G72040 or GJAJ-5254 or EG10994.
- 6-Hydroxynicotinate + NADH + 2 PROTON cy + O2 -> 2,5-Dihydroxypyridine + NAD+ + CO2 + H2O in the cytosol. _RXN_7573_Vaax, encoded by G1G01-4209.
- 2,5-Dihydroxypyridine + O2 -> PROTON cy + N-Formyl maleamic acid in the cytosol. _113119_RXN_Vaax, encoded by G-80467 or G1G01-4210 or G-43959 or G-43971.
- N-Formyl maleamic acid + H2O -> PROTON cy + Maleamate + Formate in the cytosol. _RXN_11318_Vaax, encoded by G-80468 or G1G01-4208 or G-43958 or G-43969.
- Formate + ATP + PROTON cy -> CO2 + DATP + H2O in the cytosol. _RXN0_745_Vaax, encoded by EG11417.
- Formate + GTP + PROTON cy -> DGTP + CO2 + H2O in the cytosol. _RXN0_746_Vaax, encoded by EG11417.
- Formate + NAD+ -> CO2 + NADH in the cytosol. _1212_RXN_Vaax, encoded by G-3266 or G-3262 or G-3261 or G-14998 or G-55053 or G-55054 or AT5G14780.
- Maleamate + H2O -> Maleate + Ammonia in the cytosol. _RXN_646_Vaax, encoded by G-80469 or G1G01-4206 or G-43960 or G-43967.
- D-Fructuronate + NADH + PROTON cy <-> D-Mannonate + NAD+ in the cytosol. _MANNONOXIDOREDUCT_RXN_Vaax, encoded by G-15947 or EG20248.
- D-Mannonate -> H2O + 2-Dehydro-3-deoxy-D-gluconate in the cytosol. _MANNONDEHYDRAT_RXN_Vaax, encoded by G-15948 or EG11066.
- PROTON cy + Precorrin 8 <-> Hydrogenobyrinate in the cytosol. _5412_RXN_Vaax, encoded by G-490.
- Precorrin 6A + NADPH + PROTON cy <-> Precorrin 6B + NADP+ in the cytosol. _13154_RXN_Vaax, encoded by G-488.
- Precorrin 3 A + O2 + NADH + PROTON cy <-> Precorrin 3B + H2O + NAD+ in the cytosol. _R321_RXN_Vaax, encoded by G-510 or G-11340.
- 2-C-methyl-D-erythritol 2,4-cyclodiphosphate + PROTON cy + 2 Reduced ferredoxin -> 1-hydroxy-2-methyl-2-(E)-butenyl 4-diphosphate + 2 Oxidized ferredoxin + H2O in the cytosol. _RXN0_882_Vaax, encoded by AT5G60600.
- 2E-11Z-icosa-2-11-dienoyl-ACPs + NADH + PROTON cy <-> 11Z-icos-11-enoyl-ACPs + NAD+ in the cytosol. _RXN_16632_Vaax, encoded by G-44014.
- 11Z-3-oxo-icos-11-enoyl-ACPs + NADPH + PROTON cy <-> 3R-11Z-3-hydroxy-icos-11-enoyl-ACPs + NADP+ in the cytosol. _RXN_16630_Vaax, encoded by G-44013.
- 3R-11Z-3-hydroxy-icos-11-enoyl-ACPs <-> 2E-11Z-icosa-2-11-dienoyl-ACPs + H2O in the cytosol. _RXN_16631_Vaax, encoded by G-44009.
- Octadecenoyl-[acp] + Malonyl-[acyl-carrier protein] + PROTON cy <-> 11Z-3-oxo-icos-11-enoyl-ACPs + Acyl carrier protein + CO2 in the cytosol. _RXN_16629_Vaax, encoded by G-44012.
- 7Z-hexadec-7-enoyl-ACPs + Malonyl-[acyl-carrier protein] + PROTON cy <-> 9Z-3-oxo-octadec-9-enoyl-ACPs + Acyl carrier protein + CO2 in the cytosol. _RXN_16625_Vaax, encoded by G-44012.
- 9Z-3-oxo-octadec-9-enoyl-ACPs + NADPH + PROTON cy <-> 3R-9Z-3-hydroxy-octadec-9-enoyl-ACPs + NADP+ in the cytosol. _RXN_16626_Vaax, encoded by G-44013.
- 3R-9Z-3-hydroxy-octadec-9-enoyl-ACPs <-> 2E-9Z-octadeca-2-9-dienoyl-ACPs + H2O in the cytosol. _RXN_16627_Vaax, encoded by G-44009.
- 2E-9Z-octadeca-2-9-dienoyl-ACPs + NADH + PROTON cy <-> Octadecenoyl-[acp] + NAD+ in the cytosol. _RXN_16628_Vaax, encoded by G-44014.
- 5Z-tetradec-5-enoyl-ACPs + Malonyl-[acyl-carrier protein] + PROTON cy <-> 7Z-3-oxo-hexadec-7-enoyl-ACPs + Acyl carrier protein + CO2 in the cytosol. _RXN_16621_Vaax, encoded by G-44012.
- 7Z-3-oxo-hexadec-7-enoyl-ACPs + NADPH + PROTON cy <-> 3R-7Z-3-hydroxy-hexadec-7-enoyl-ACPs + NADP+ in the cytosol. _RXN_16622_Vaax, encoded by G-44013.
- 3R-7Z-3-hydroxy-hexadec-7-enoyl-ACPs <-> 2E-7Z-hexadeca-2-7-dienoyl-ACPs + H2O in the cytosol. _RXN_16623_Vaax, encoded by G-44009.
- 2E-7Z-hexadeca-2-7-dienoyl-ACPs + NADH + PROTON cy <-> 7Z-hexadec-7-enoyl-ACPs + NAD+ in the cytosol. _RXN_16624_Vaax, encoded by G-44014.
- 3Z-dodec-3-enoyl-ACPs + Malonyl-[acyl-carrier protein] + PROTON cy <-> 5Z-3-oxo-tetradec-5-enoyl-ACPs + Acyl carrier protein + CO2 in the cytosol. _RXN_16615_Vaax, encoded by G-44012.
- 5Z-3-oxo-tetradec-5-enoyl-ACPs + NADPH + PROTON cy <-> 3R-5Z-3-hydroxy-tetradec-5-enoyl-ACPs + NADP+ in the cytosol. _RXN_16616_Vaax, encoded by G-44013.
- 3R-5Z-3-hydroxy-tetradec-5-enoyl-ACPs <-> 2E-5Z-tetradeca-2-5-dienoyl-ACPs + H2O in the cytosol. _RXN_16619_Vaax, encoded by G-44009.
- 2E-5Z-tetradeca-2-5-dienoyl-ACPs + NADH + PROTON cy <-> 5Z-tetradec-5-enoyl-ACPs + NAD+ in the cytosol. _RXN_16620_Vaax, encoded by G-44014.
- a trans-keto-C61-meroacyl-[acp] + ATP + H2O <-> CPD1G-408 + Diphosphate + Acyl carrier protein in the cytosol. _RXN1G_4143_Vaax, encoded by G185E-8097.
- a cis-keto-C60-meroacyl-[acp] + ATP + H2O <-> CPD1G-360 + Diphosphate + Acyl carrier protein in the cytosol. _RXN1G_4142_Vaax, encoded by G185E-8097.
- a trans-methoxy-C60-meroacyl-[acp] + ATP + H2O <-> CPD1G-252 + Diphosphate + Acyl carrier protein in the cytosol. _RXN1G_4141_Vaax, encoded by G185E-8097.
- a cis-methoxy-C59-meroacyl-[acp] + ATP + H2O <-> CPD1G-204 + Diphosphate + Acyl carrier protein in the cytosol. _RXN1G_4140_Vaax, encoded by G185E-8097.
- a C52-alpha-meroacyl-[acp] + ATP + H2O <-> CPD1G-124 + Diphosphate + Acyl carrier protein in the cytosol. _RXN1G_3993_Vaax, encoded by G185E-8097.
- a cis,cis-delta19-37-C56:2-[acp] + Malonyl-[acyl-carrier protein] + PROTON cy <-> a cis,cis-delta21,39-3-oxo-C58:2-[acp] + Acyl carrier protein + CO2 in the cytosol. _RXN1G_582_Vaax, encoded by G185E-6462.
- a cis,cis-delta17,35-C54:2-[acp] + Malonyl-[acyl-carrier protein] + PROTON cy <-> a cis,cis-delta19,37-3-oxo-C56:2-[acp] + Acyl carrier protein + CO2 in the cytosol. _RXN1G_374_Vaax, encoded by G185E-6462.
- a cis,cis-delta13,31-C50:2-[acp] + Malonyl-[acyl-carrier protein] + PROTON cy <-> a cis,cis-delta15,33-3-oxo-C52:2-[acp] + Acyl carrier protein + CO2 in the cytosol. _RXN1G_1212_Vaax, encoded by G185E-6462.
- a cis,cis-delta11,29-C48:2-[acp] + Malonyl-[acyl-carrier protein] + PROTON cy <-> a cis,cis-delta13,31-3-oxo-C50:2-[acp] + Acyl carrier protein + CO2 in the cytosol. _RXN1G_1015_Vaax, encoded by G185E-6462.
- a cis,cis-delta9,27-C46:2-[acp] + Malonyl-[acyl-carrier protein] + PROTON cy <-> a cis,cis-delta11,29-3-oxo-C48:2-[acp] + Acyl carrier protein + CO2 in the cytosol. _RXN1G_818_Vaax, encoded by G185E-6462.
- a cis,cis-delta7,25-C44:2-[acp] + Malonyl-[acyl-carrier protein] + PROTON cy <-> a cis,cis-delta9,27-3-oxo-C46:2-[acp] + Acyl carrier protein + CO2 in the cytosol. _RXN1G_557_Vaax, encoded by G185E-6462.
- a cis,cis-delta5,23-C42:2-[acp] + Malonyl-[acyl-carrier protein] + PROTON cy <-> a cis,cis-delta7,25-3-oxo-C44:2-[acp] + Acyl carrier protein + CO2 in the cytosol. _RXN1G_334_Vaax, encoded by G185E-6462.
- a cis,cis-delta3,21-C40:2-[acp] + Malonyl-[acyl-carrier protein] + PROTON cy <-> a cis,cis-delta5,23-3-oxo-C42:2-[acp] + Acyl carrier protein + CO2 in the cytosol. _RXN1G_79_Vaax, encoded by G185E-6462.
- a cis,cis-delta17,29-C48:2-[acp] + Malonyl-[acyl-carrier protein] + PROTON cy <-> a cis,cis-delta19,31-3-oxo-C50:2-[acp] + Acyl carrier protein + CO2 in the cytosol. _RXN1G_883_Vaax, encoded by G185E-6462.
- a cis,cis-delta15,27-C46:2-[acp] + Malonyl-[acyl-carrier protein] + PROTON cy <-> a cis,cis-delta17,29-3-oxo-C48:2-[acp] + Acyl carrier protein + CO2 in the cytosol. _RXN1G_660_Vaax, encoded by G185E-6462.
- a cis,cis-delta13,25-C44:2-[acp] + Malonyl-[acyl-carrier protein] + PROTON cy <-> a cis,cis-delta15,27-3-oxo-C46:2-[acp] + Acyl carrier protein + CO2 in the cytosol. _RXN1G_424_Vaax, encoded by G185E-6462.
- a cis,cis-delta11,23-C42:2-[acp] + Malonyl-[acyl-carrier protein] + PROTON cy <-> a cis,cis-delta13,25-3-oxo-C44:2-[acp] + Acyl carrier protein + CO2 in the cytosol. _RXN1G_32_Vaax, encoded by G185E-6462.
- a cis,cis-delta9,21-C40:2-[acp] + Malonyl-[acyl-carrier protein] + PROTON cy <-> a cis,cis-delta11,23-3-oxo-C42:2-[acp] + Acyl carrier protein + CO2 in the cytosol. _RXN1G_580_Vaax, encoded by G185E-6462.
- a cis,cis-delta7,19-C38:2-[acp] + Malonyl-[acyl-carrier protein] + PROTON cy <-> a cis,cis-delta9,21-3-oxo-C40:2-[acp] + Acyl carrier protein + CO2 in the cytosol. _RXN1G_172_Vaax, encoded by G185E-6462.
- a cis,cis-delta5,17-C36:2-[acp] + Malonyl-[acyl-carrier protein] + PROTON cy <-> a cis,cis-delta7,19-3-oxo-C38:2-[acp] + Acyl carrier protein + CO2 in the cytosol. _RXN1G_89_Vaax, encoded by G185E-6462.
- a cis,cis-delta3,15-C34:2-[acp] + Malonyl-[acyl-carrier protein] + PROTON cy <-> a cis,cis-delta5,17-3-oxo-C36:2-[acp] + Acyl carrier protein + CO2 in the cytosol. _RXN1G_202_Vaax, encoded by G185E-6462.
- a cis-delta19-C38:1-[acp] + Malonyl-[acyl-carrier protein] + PROTON cy <-> a cis-delta21-3-oxo-C40:1-[acp] + Acyl carrier protein + CO2 in the cytosol. _RXN1G_132_Vaax, encoded by G185E-6461.
- a cis-delta17-C36:1-[acp] + Malonyl-[acyl-carrier protein] + PROTON cy <-> a cis-delta19-3-oxo-C38:1-[acp] + Acyl carrier protein + CO2 in the cytosol. _RXN1G_1003_Vaax, encoded by G185E-6461.
- a cis-delta15-C34:1-[acp] + Malonyl-[acyl-carrier protein] + PROTON cy <-> a cis-delta17-3-oxo-C36:1-[acp] + Acyl carrier protein + CO2 in the cytosol. _RXN1G_840_Vaax, encoded by G185E-6461.
- a cis-delta13-C32:1-[acp] + Malonyl-[acyl-carrier protein] + PROTON cy <-> a cis-delta15-3-oxo-C34:1-[acp] + Acyl carrier protein + CO2 in the cytosol. _RXN1G_324_Vaax, encoded by G185E-6461.
- a cis-delta11-C30:1-[acp] + Malonyl-[acyl-carrier protein] + PROTON cy <-> a cis-delta13-3-oxo-C32:1-[acp] + Acyl carrier protein + CO2 in the cytosol. _RXN1G_236_Vaax, encoded by G185E-6461.
- a cis-delta9-C28:1-[acp] + Malonyl-[acyl-carrier protein] + PROTON cy <-> a cis-delta11-3-oxo-C30:1-[acp] + Acyl carrier protein + CO2 in the cytosol. _RXN1G_138_Vaax, encoded by G185E-6461.
- a cis-delta7-C26:1-[acp] + Malonyl-[acyl-carrier protein] + PROTON cy <-> a cis-delta9-3-oxo-C28:1-[acp] + Acyl carrier protein + CO2 in the cytosol. _RXN1G_218_Vaax, encoded by G185E-6461.
- a cis-delta5-C24:1-[acp] + Malonyl-[acyl-carrier protein] + PROTON cy <-> a cis-delta7-3-oxo-C26:1-[acp] + Acyl carrier protein + CO2 in the cytosol. _RXN1G_306_Vaax, encoded by G185E-6461.
- Cerotoyl-ACPs + CoA <-> 3'-phosphoadenosine 5'-{3-[(3R)-3-hydroxy-2,2-dimethyl-4-oxo-4-{[3-({2-[(hexacosanoyl)sulfanyl]ethyl}amino)-3-oxopropyl]amino}butyl] dihydrogen diphosphate} + Acyl carrier protein in the cytosol. _RXN1G_536_Vaax, encoded by G185E-6762.
- Malonyl-CoA + Acyl carrier protein <-> CoA + Malonyl-[acyl-carrier protein] in the cytosol. _MALONYL_COA_ACP_TRANSACYL_RXN_Vaax, encoded by G-8321 or G185E-6458 or YOR221C or HS02028 or G-58735 or EG11317.
- a cis,cis-delta15,33-C52:2-[acp] + Malonyl-[acyl-carrier protein] + PROTON cy -> a cis,cis-delta17,35-3-oxo-C54:2-[acp] + Acyl carrier protein + CO2 in the cytosol. _RXN1G_94_Vaax, encoded by G185E-6462.
- Myristoyl-[acyl-carrier protein] + Malonyl-[acyl-carrier protein] + PROTON cy <-> 3-Oxohexadecanoyl-[acyl-carrier protein] + CO2 + Acyl carrier protein in the cytosol. _RXN_9539_Vaax, encoded by AT5G46290 or G185E-6762 or EG10274.
- 3-Oxohexadecanoyl-[acyl-carrier protein] + NADPH + PROTON cy <-> R-3-Hydroxypalmitoyl-ACPs + NADP+ in the cytosol. _RXN_9540_Vaax, encoded by AT1G24360 or G185E-6762.
- R-3-Hydroxypalmitoyl-ACPs <-> H2O + Trans-Hexadec-2-enoyl-[acyl-carrier protein] in the cytosol. _4_2_1_61_RXN_Vaax, encoded by G185E-6762 or EG11284.
- Trans-Hexadec-2-enoyl-[acyl-carrier protein] + NADH + PROTON cy <-> Palmitoyl-ACP (n-C16:0ACP) + NAD+ in the cytosol. _RXN_9663_Vaax, encoded by G-10792 or G185E-6762 or EG11528.
- Palmitoyl-ACP (n-C16:0ACP) + H2O <-> Hexadecanoate (n-C16:0) + Acyl carrier protein + PROTON cy in the cytosol. _RXN_9549_Vaax, no gene assigned.
- Hexanoyl-ACP (n-C6:0ACP) + Malonyl-[acyl-carrier protein] + PROTON cy <-> 3-Oxooctanoyl-[acyl-carrier protein] + CO2 + Acyl carrier protein in the cytosol. _RXN_9523_Vaax, encoded by AT5G46290 or G185E-6762 or EG10274.
- 3-Oxooctanoyl-[acyl-carrier protein] + NADPH + PROTON cy <-> (R)-3-Hydroxyoctanoyl-[acyl-carrier protein] + NADP+ in the cytosol. _RXN_9524_Vaax, encoded by AT1G24360 or G185E-6762 or HS03575 or HS07256.
- (R)-3-Hydroxyoctanoyl-[acyl-carrier protein] <-> Trans-Oct-2-enoyl-[acyl-carrier protein] + H2O in the cytosol. _4_2_1_59_RXN_Vaax, encoded by G185E-6762 or G66-33210 or EG11284.
- Trans-Oct-2-enoyl-[acyl-carrier protein] + NADH + PROTON cy <-> Octanoyl-ACP (n-C8:0ACP) + NAD+ in the cytosol. _RXN_9659_Vaax, encoded by G-10792 or G185E-6762 or EG11528.
- Octanoyl-ACP (n-C8:0ACP) + Malonyl-[acyl-carrier protein] + PROTON cy <-> 3-Oxodecanoyl-[acyl-carrier protein] + CO2 + Acyl carrier protein in the cytosol. _RXN_9527_Vaax, encoded by AT5G46290 or G185E-6762 or EG10274.
- Dodecanoyl-ACP (n-C12:0ACP) + Malonyl-[acyl-carrier protein] + PROTON cy <-> 3-Oxotetradecanoyl-[acyl-carrier protein] + CO2 + Acyl carrier protein in the cytosol. _RXN_9535_Vaax, encoded by AT5G46290 or G185E-6762 or EG10274.
- 3-Oxotetradecanoyl-[acyl-carrier protein] + NADPH + PROTON cy <-> (R)-3-Hydroxytetradecanoyl-[acyl-carrier protein] + NADP+ in the cytosol. _RXN_9536_Vaax, encoded by AT1G24360 or G185E-6762 or HS03575 or HS07256.
- (R)-3-Hydroxytetradecanoyl-[acyl-carrier protein] <-> Trans-Tetradec-2-enoyl-[acyl-carrier protein] + H2O in the cytosol. _RXN_9537_Vaax, encoded by G185E-6762 or G66-33210 or EG11284.
- Trans-Tetradec-2-enoyl-[acyl-carrier protein] + NADH + PROTON cy <-> Myristoyl-[acyl-carrier protein] + NAD+ in the cytosol. _RXN_9662_Vaax, encoded by G-10792 or G185E-6762 or EG11528.
- Decanoyl-ACP (n-C10:0ACP) + Malonyl-[acyl-carrier protein] + PROTON cy <-> 3-Oxododecanoyl-[acyl-carrier protein] + CO2 + Acyl carrier protein in the cytosol. _RXN_9531_Vaax, encoded by AT5G46290 or G185E-6762 or EG10274.
- 3-Oxododecanoyl-[acyl-carrier protein] + NADPH + PROTON cy <-> (R)-3-Hydroxydodecanoyl-[acyl-carrier protein] + NADP+ in the cytosol. _RXN_9532_Vaax, encoded by AT1G24360 or G185E-6762 or HS03575 or HS07256.
- (R)-3-Hydroxydodecanoyl-[acyl-carrier protein] <-> Trans-Dodec-2-enoyl-[acyl-carrier protein] + H2O in the cytosol. _RXN_9533_Vaax, encoded by G185E-6762 or G-44009 or G66-33210 or EG11284.
- Trans-Dodec-2-enoyl-[acyl-carrier protein] <-> 3Z-dodec-3-enoyl-ACPs in the cytosol. _RXN_16614_Vaax, encoded by G-44009.
- Trans-Dodec-2-enoyl-[acyl-carrier protein] + NADH + PROTON cy <-> Dodecanoyl-ACP (n-C12:0ACP) + NAD+ in the cytosol. _RXN_9661_Vaax, encoded by G-10792 or G185E-6762 or EG11528.
- Butyryl-ACP (n-C4:0ACP) + Malonyl-[acyl-carrier protein] + PROTON cy <-> 3-Oxohexanoyl-[acyl-carrier protein] + CO2 + Acyl carrier protein in the cytosol. _RXN_9516_Vaax, encoded by AT5G46290 or G185E-6762 or EG10274.
- 3-Oxohexanoyl-[acyl-carrier protein] + NADPH + PROTON cy <-> (R)-3-Hydroxyhexanoyl-[acyl-carrier protein] + NADP+ in the cytosol. _RXN_9518_Vaax, encoded by AT1G24360 or G185E-6762 or HS03575 or HS07256.
- (R)-3-Hydroxyhexanoyl-[acyl-carrier protein] <-> Trans-Hex-2-enoyl-[acyl-carrier protein] + H2O in the cytosol. _RXN_9520_Vaax, encoded by G185E-6762 or G66-33210 or EG11284.
- Trans-Hex-2-enoyl-[acyl-carrier protein] + NADH + PROTON cy <-> Hexanoyl-ACP (n-C6:0ACP) + NAD+ in the cytosol. _RXN_9658_Vaax, encoded by G-10792 or G185E-6762 or EG11528.
- Hexadecanoate (n-C16:0) + CoA + ATP <-> Palmitoyl-CoA (n-C16:0CoA) + Diphosphate + AMP in the cytosol. _RXN_9623_Vaax, encoded by HS07766 or HS06695.
- Palmitoyl-CoA (n-C16:0CoA) -> Acyl-CoA in the cytosol. _ACYL_COA_DEHYDROGENASE_NADP__RXN_Vaax, no gene assigned.
- PROTON cy + 1-O-phosphonato-D-glycero-beta-D-manno-heptopyranose + ATP <-> ADP-D-glycero-D-manno-heptose + Diphosphate in the cytosol. _RXN0_4342_Vaax, encoded by G7590.
- ADP-D-glycero-D-manno-heptose <-> ADP-L-glycero-D-manno-heptose in the cytosol. _51320_RXN_Vaax, encoded by EG10838.
- D-Glycero-D-manno-heptose 7-phosphate + ATP <-> PROTON cy + (5R)-5-[(1R)-1-hydroxy-2-(phosphonooxy)ethyl]-1-O-phosphono-beta-D-lyxopyranose + ADP in the cytosol. _RXN0_4341_Vaax, encoded by G7590.
- (5R)-5-[(1R)-1-hydroxy-2-(phosphonooxy)ethyl]-1-O-phosphono-beta-D-lyxopyranose + H2O -> 1-O-phosphonato-D-glycero-beta-D-manno-heptopyranose + Phosphate in the cytosol. _RXN0_4361_Vaax, encoded by EG11736.
- NQBRVZNDBBMBLJ-MQTLHLSBSA-K + (2S,6R)-2-azaniumyl-6-{[(4R)-4-{[(2S)-2-azaniumylpropanoyl]amino}-4-carboxylatobutanoyl]amino}heptanedioate + ATP <-> PROTON cy + UDP-N-acetylmuramoyl-L-alanyl-D-gamma-glutamyl-meso-2,6-diaminopimelate + ADP + Phosphate in the cytosol. _RXN0_2361_Vaax, encoded by G-55109 or EG12440.
- UTP + 1-(N-acetyl-alpha-D-glucosamine) phosphate + PROTON cy <-> UDP-N-acetyl-D-glucosamine + Diphosphate in the cytosol. _NAG1P_URIDYLTRANS_RXN_Vaax, encoded by YDL103C or G-10033 or G-14920 or AT2G35020 or G-58749 or EG11198.
- UDP-N-acetyl-D-glucosamine <-> LFTYTUAZOPRMMI-NESSUJCYSA-L in the cytosol. _UDP_N_ACETYLGLUCOSAMINE_4_EPIMERASE_RXN_Vaax, encoded by BSU38860 or G-10027 or G-10028 or HS04117 or G-10034 or G-44735 or G185E-7913.
- 2 NAD+ + UDP-N-acetyl-D-glucosamine + H2O <-> 2 NADH + 3 PROTON cy + (2S,3S,4R,5R,6R)-5-acetamido-6-({[({[(2R,3S,4R,5R)-5-(2,4-dioxo-3,4-dihydropyrimidin-1(2H)-yl)-3,4-dihydroxytetrahydrofuran-2-yl]methoxy}phosphinato)oxy]phosphinato}oxy)-3,4-dihydroxytetrahydro-2H-pyran-2-carboxylate in the cytosol. _111136_RXN_Vaax, encoded by G-15292 or G-17654.
- Acetyl-CoA + D-Glucosamine 1-phosphate <-> 1-(N-acetyl-alpha-D-glucosamine) phosphate + CoA + PROTON cy in the cytosol. _231157_RXN_Vaax, encoded by G-58749 or EG11198.
- (2R)-2-{[(1R,2S,3R,4R,5R)-4-(acetylamino)-2-hydroxy-6,8-dioxabicyclo[3.2.1]oct-3-yl]oxy}propanoic acid + ATP + H2O <-> PROTON cy + N-acetylmuramate 6-phosphate + ADP in the cytosol. _RXN0_4621_Vaax, encoded by G-55107 or G6880.
- N-acetylmuramate 6-phosphate + H2O -> N-Acetyl-D-glucosamine 6-phosphate + D-Lactate in the cytosol. _RXN0_4641_Vaax, encoded by G7263.
- N-Acetyl-D-glucosamine 6-phosphate + H2O -> D-Glucosamine 6-phosphate + Acetate in the cytosol. _NAG6PDEACET_RXN_Vaax, encoded by G-9982 or G-14699 or EG10632.
- Phenylacetyl-CoA + O2 + NADPH + PROTON cy <-> 2-(1,2-epoxy-1,2-dihydrophenyl)acetyl-CoA + NADP+ + H2O in the cytosol. _RXN0_2042_Vaax, encoded by G-12258 or G-12259 or G-12260 or G-12261 or G6710 or G6711 or G6709 or G6713.
- 2-(1,2-epoxy-1,2-dihydrophenyl)acetyl-CoA <-> 2-oxepin-2(3H)-ylideneacetyl-CoA in the cytosol. _RXN0_6510_Vaax, encoded by G-12262.
- a (5Z)-3-oxo-dodec-5-enoyl-[acp] + NADPH + PROTON cy <-> a (3R)-hydroxy cis delta5-dodecenoyl-[acp] + NADP+ in the cytosol. _RXN0_2142_Vaax, encoded by EG11318.
- a (3R)-hydroxy cis delta5-dodecenoyl-[acp] <-> H2O + Trans-D3-cis-D5-dodecenoyl-ACPs in the cytosol. _RXN0_2144_Vaax, encoded by EG11284.
- Trans-D3-cis-D5-dodecenoyl-ACPs + NADH + PROTON cy <-> NAD+ + Cis-dodec-5-enoyl-[acyl-carrier protein] (n-C12:1) in the cytosol. _RXN0_2145_Vaax, encoded by EG11528.
- Nitrite + 8 PROTON cy + 6 Reduced ferredoxin -> Ammonia + 6 Oxidized ferredoxin + 2 H2O in the cytosol. _FERREDOXIN__NITRITE_REDUCTASE_RXN_Vaax, encoded by SYNPCC7942_1240.
- Nitrate + 2 PROTON cy + 2 Reduced ferredoxin -> Nitrite + 2 Oxidized ferredoxin + H2O in the cytosol. _1772_RXN_Vaax, encoded by G-10230 or G-10231.
- Trans-D2-hexacos-2-enoyl-ACPs + NADH + PROTON cy <-> Cerotoyl-ACPs + NAD+ in the cytosol. _RXN_10062_Vaax, encoded by G185E-6762.
- 3-oxo-cerotoyl-ACPs + NADPH + PROTON cy <-> R-3-hydroxycerotoyl-ACPs + NADP+ in the cytosol. _RXN_10060_Vaax, encoded by G185E-6762.
- R-3-hydroxycerotoyl-ACPs <-> Trans-D2-hexacos-2-enoyl-ACPs + H2O in the cytosol. _RXN_10061_Vaax, encoded by G185E-6762.
- Lignoceroyl-ACPs + Malonyl-CoA + PROTON cy <-> 3-oxo-cerotoyl-ACPs + CoA + CO2 in the cytosol. _RXN_10059_Vaax, encoded by G185E-6762.
- ATP + 3'-phosphoadenosine 5'-{3-[(3R)-3-hydroxy-2,2-dimethyl-4-oxo-4-{[3-({2-[(hexacosanoyl)sulfanyl]ethyl}amino)-3-oxopropyl]amino}butyl] dihydrogen diphosphate} + Bicarbonate <-> 2-carboxyhexacosanoyl-CoA + ADP + Phosphate + PROTON cy in the cytosol. _RXN1G_4355_Vaax, encoded by G185E-8095 or G185E-7554.
- CPD1G-360 + 2-carboxyhexacosanoyl-CoA + PKS13 <-> 3-oxo-C86-cis-keto-mycolate-pks13 + CO2 + CoA + AMP in the cytosol. _RXN1G_296_Vaax, no gene assigned.
- CPD1G-252 + 2-carboxyhexacosanoyl-CoA + PKS13 <-> 3-oxo-C86-trans-methoxy-mycolate-pks13 + CO2 + CoA + AMP in the cytosol. _RXN1G_295_Vaax, no gene assigned.
- CPD1G-408 + 2-carboxyhexacosanoyl-CoA + PKS13 <-> 3-oxo-C87-trans-keto-mycolate-pks13 + CO2 + CoA + AMP in the cytosol. _RXN1G_297_Vaax, no gene assigned.
- CPD1G-204 + 2-carboxyhexacosanoyl-CoA + PKS13 <-> 3-oxo-C85-cis-methoxy-mycolate-pks13 + CoA + AMP + CO2 in the cytosol. _RXN1G_98_Vaax, no gene assigned.
- CPD1G-124 + 2-carboxyhexacosanoyl-CoA + PKS13 <-> 3-oxo-C78-alpha-mycolate-pks13 + AMP + CoA + CO2 in the cytosol. _RXN1G_181_Vaax, no gene assigned.
- a trans-delta2-cis,cis-delta21,39-C58:3-[acp] + NADH + PROTON cy <-> a cis,cis-delta21,39-C58:2-[acp] + NAD+ in the cytosol. _RXN1G_679_Vaax, encoded by G185E-5668.
- a cis,cis-delta21,39-3-oxo-C58:2-[acp] + NADPH + PROTON cy <-> a cis,cis-delta-21,39-3-hydroxy-C58:2-[acyl-carrier-protein] + NADP+ in the cytosol. _RXN1G_617_Vaax, encoded by G185E-5667.
- a cis,cis-delta-21,39-3-hydroxy-C58:2-[acyl-carrier-protein] <-> a trans-delta2-cis,cis-delta21,39-C58:3-[acp] + H2O in the cytosol. _RXN1G_648_Vaax, encoded by G185E-4779 or G185E-4778.
- a trans-delta2-cis,cis-delta19,37-C56:3-[acp] + NADH + PROTON cy <-> a cis,cis-delta19-37-C56:2-[acp] + NAD+ in the cytosol. _RXN1G_471_Vaax, encoded by G185E-5668.
- a cis,cis-delta19,37-3-oxo-C56:2-[acp] + NADPH + PROTON cy <-> a cis,cis-delta 19,37-3-hydroxy-C56:2-[acyl-carrier-protein] + NADP+ in the cytosol. _RXN1G_409_Vaax, encoded by G185E-5667.
- a cis,cis-delta 19,37-3-hydroxy-C56:2-[acyl-carrier-protein] <-> a trans-delta2-cis,cis-delta19,37-C56:3-[acp] + H2O in the cytosol. _RXN1G_440_Vaax, encoded by G185E-4779 or G185E-4778.
- a trans-delta2-cis,cis-delta17,35-C54:3-[acp] + NADH + PROTON cy <-> a cis,cis-delta17,35-C54:2-[acp] + NAD+ in the cytosol. _RXN1G_276_Vaax, encoded by G185E-5668.
- a cis,cis-delta17,35-3-oxo-C54:2-[acp] + NADPH + PROTON cy <-> a cis,cis-delta 17,35-3-hydroxy-C54:2-[acyl-carrier-protein] + NADP+ in the cytosol. _RXN1G_184_Vaax, encoded by G185E-5667.
- a cis,cis-delta 17,35-3-hydroxy-C54:2-[acyl-carrier-protein] <-> a trans-delta2-cis,cis-delta17,35-C54:3-[acp] + H2O in the cytosol. _RXN1G_220_Vaax, encoded by G185E-4779 or G185E-4778.
- a trans-delta2-cis,cis-delta15,33-C52:3-[acp] + NADH + PROTON cy <-> a cis,cis-delta15,33-C52:2-[acp] + NAD+ in the cytosol. _RXN1G_1325_Vaax, encoded by G185E-5668.
- a cis,cis-delta15,33-3-oxo-C52:2-[acp] + NADPH + PROTON cy <-> a cis,cis-delta 15,33-3-hydroxy-C52:2-[acyl-carrier-protein] + NADP+ in the cytosol. _RXN1G_1247_Vaax, encoded by G185E-5667.
- a cis,cis-delta 15,33-3-hydroxy-C52:2-[acyl-carrier-protein] <-> a trans-delta2-cis,cis-delta15,33-C52:3-[acp] + H2O in the cytosol. _RXN1G_1278_Vaax, encoded by G185E-4779 or G185E-4778.
- a trans-delta2-cis,cis-delta13,31-C50:3-[acp] + NADH + PROTON cy <-> a cis,cis-delta13,31-C50:2-[acp] + NAD+ in the cytosol. _RXN1G_1117_Vaax, encoded by G185E-5668.
- a cis,cis-delta13,31-3-oxo-C50:2-[acp] + NADPH + PROTON cy <-> a cis,cis-delta 13,31-3-hydroxy C50:2-[acyl-carrier-protein] + NADP+ in the cytosol. _RXN1G_1050_Vaax, encoded by G185E-5667.
- a cis,cis-delta 13,31-3-hydroxy C50:2-[acyl-carrier-protein] <-> a trans-delta2-cis,cis-delta13,31-C50:3-[acp] + H2O in the cytosol. _RXN1G_1081_Vaax, encoded by G185E-4779 or G185E-4778.
- a trans-delta2-cis,cis-delta11,29-C48:3-[acp] + NADH + PROTON cy <-> a cis,cis-delta11,29-C48:2-[acp] + NAD+ in the cytosol. _RXN1G_915_Vaax, encoded by G185E-5668.
- a cis,cis-delta11,29-3-oxo-C48:2-[acp] + NADPH + PROTON cy <-> a cis,cis-delta 11,29-3-hydroxy C48:2-[acyl-carrier-protein] + NADP+ in the cytosol. _RXN1G_853_Vaax, encoded by G185E-5667.
- a cis,cis-delta 11,29-3-hydroxy C48:2-[acyl-carrier-protein] <-> a trans-delta2-cis,cis-delta11,29-C48:3-[acp] + H2O in the cytosol. _RXN1G_884_Vaax, encoded by G185E-4779 or G185E-4778.
- a trans-delta2-cis,cis-delta9,27-C46:3-[acp] + NADH + PROTON cy <-> a cis,cis-delta9,27-C46:2-[acp] + NAD+ in the cytosol. _RXN1G_686_Vaax, encoded by G185E-5668.
- a cis,cis-delta9,27-3-oxo-C46:2-[acp] + NADPH + PROTON cy <-> a cis,cis-delta9,27-3-hydroxyC46:2-[acp] + NADP+ in the cytosol. _RXN1G_613_Vaax, encoded by G185E-5667.
- a cis,cis-delta9,27-3-hydroxyC46:2-[acp] <-> a trans-delta2-cis,cis-delta9,27-C46:3-[acp] + H2O in the cytosol. _RXN1G_645_Vaax, encoded by G185E-4779 or G185E-4778.
- a trans-delta2-cis,cis-delta7,25-C44:3-[acp] + NADH + PROTON cy <-> a cis,cis-delta7,25-C44:2-[acp] + NAD+ in the cytosol. _RXN1G_468_Vaax, encoded by G185E-5668.
- a cis,cis-delta7,25-3-oxo-C44:2-[acp] + NADPH + PROTON cy <-> a cis,cis-delta7,25-3-hydroxyC44:2-[acp] + NADP+ in the cytosol. _RXN1G_384_Vaax, encoded by G185E-5667.
- a cis,cis-delta7,25-3-hydroxyC44:2-[acp] <-> a trans-delta2-cis,cis-delta7,25-C44:3-[acp] + H2O in the cytosol. _RXN1G_425_Vaax, encoded by G185E-4778 or G185E-4777.
- a trans-delta2-cis,cis-delta5,23-C42:3-[acp] + NADH + PROTON cy <-> a cis,cis-delta5,23-C42:2-[acp] + NAD+ in the cytosol. _RXN1G_248_Vaax, encoded by G185E-5668.
- a cis,cis-delta5,23-3-oxo-C42:2-[acp] + NADPH + PROTON cy <-> a cis,cis-delta5,23-3-hydroxyC42:2-[acp] + NADP+ in the cytosol. _RXN1G_182_Vaax, encoded by G185E-5667.
- a cis,cis-delta5,23-3-hydroxyC42:2-[acp] <-> a trans-delta2-cis,cis-delta5,23-C42:3-[acp] + H2O in the cytosol. _RXN1G_214_Vaax, encoded by G185E-4778 or G185E-4777.
- a trans-delta2-cis,cis-delta19,31-C50:3-[acp] + NADH + PROTON cy <-> a cis,cis-delta19,31-C50:2-[acp] + NAD+ in the cytosol. _RXN1G_1057_Vaax, encoded by G185E-5668.
- a cis,cis-delta19,31-3-oxo-C50:2-[acp] + NADPH + PROTON cy <-> a cis,cis-delta19,31-3-hydroxyC50:2-[acp] + NADP+ in the cytosol. _RXN1G_951_Vaax, encoded by G185E-5667.
- a cis,cis-delta19,31-3-hydroxyC50:2-[acp] <-> a trans-delta2-cis,cis-delta19,31-C50:3-[acp] + H2O in the cytosol. _RXN1G_1004_Vaax, encoded by G185E-4779 or G185E-4778.
- a trans-delta2-cis,cis-delta17,29-C48:3-[acp] + NADH + PROTON cy <-> a cis,cis-delta17,29-C48:2-[acp] + NAD+ in the cytosol. _RXN1G_820_Vaax, encoded by G185E-5668.
- a cis,cis-delta17,29-3-oxo-C48:2-[acp] + NADPH + PROTON cy <-> a cis,cis-delta 17,29-3-hydroxy C48:2-[acyl-carrier-protein] + NADP+ in the cytosol. _RXN1G_717_Vaax, encoded by G185E-5667.
- a cis,cis-delta 17,29-3-hydroxy C48:2-[acyl-carrier-protein] <-> a trans-delta2-cis,cis-delta17,29-C48:3-[acp] + H2O in the cytosol. _RXN1G_760_Vaax, encoded by G185E-4779 or G185E-4778.
- a trans-delta2-cis,cis-delta15,27-C46:3-[acp] + NADH + PROTON cy <-> a cis,cis-delta15,27-C46:2-[acp] + NAD+ in the cytosol. _RXN1G_607_Vaax, encoded by G185E-5668.
- a cis,cis-delta15,27-3-oxo-C46:2-[acp] + NADPH + PROTON cy <-> a cis,cis-delta15,27-3-hydroxyC46:2-[acp] + NADP+ in the cytosol. _RXN1G_481_Vaax, encoded by G185E-5667.
- a cis,cis-delta15,27-3-hydroxyC46:2-[acp] <-> a trans-delta2-cis,cis-delta15,27-C46:3-[acp] + H2O in the cytosol. _RXN1G_554_Vaax, encoded by G185E-4779 or G185E-4778.
- a trans-delta2-cis,cis-delta13,25-C44:3-[acp] + NADH + PROTON cy <-> a cis,cis-delta13,25-C44:2-[acp] + NAD+ in the cytosol. _RXN1G_337_Vaax, encoded by G185E-5668.
- a cis,cis-delta13,25-3-oxo-C44:2-[acp] + NADPH + PROTON cy <-> a cis,cis 13,25-3-hydroxy C44:2-[acyl-carrier-protein] + NADP+ in the cytosol. _RXN1G_203_Vaax, encoded by G185E-5667.
- a cis,cis 13,25-3-hydroxy C44:2-[acyl-carrier-protein] <-> a trans-delta2-cis,cis-delta13,25-C44:3-[acp] + H2O in the cytosol. _RXN1G_294_Vaax, encoded by G185E-4778 or G185E-4777.
- a trans-delta2-cis,cis-delta11,23-C42:3-[acp] + NADH + PROTON cy <-> a cis,cis-delta11,23-C42:2-[acp] + NAD+ in the cytosol. _RXN1G_196_Vaax, encoded by G185E-5668.
- a cis,cis-delta11,23-3-oxo-C42:2-[acp] + NADPH + PROTON cy <-> a cis,cis-delta 11,23-3-hydroxy C42:2-[acyl-carrier-protein] + NADP+ in the cytosol. _RXN1G_637_Vaax, encoded by G185E-5667.
- a cis,cis-delta 11,23-3-hydroxy C42:2-[acyl-carrier-protein] <-> a trans-delta2-cis,cis-delta11,23-C42:3-[acp] + H2O in the cytosol. _RXN1G_127_Vaax, encoded by G185E-4778 or G185E-4777.
- a trans-delta2-cis,cis-9,21-C40:3-[acp] + NADH + PROTON cy <-> a cis,cis-delta9,21-C40:2-[acp] + NAD+ in the cytosol. _RXN1G_509_Vaax, encoded by G185E-5668.
- a cis,cis-delta9,21-3-oxo-C40:2-[acp] + NADPH + PROTON cy <-> a cis,cis-delta 9,21-3-hydroxy C40:2-[acyl-carrier-protein] + NADP+ in the cytosol. _RXN1G_252_Vaax, encoded by G185E-5667.
- a cis,cis-delta 9,21-3-hydroxy C40:2-[acyl-carrier-protein] <-> a trans-delta2-cis,cis-9,21-C40:3-[acp] + H2O in the cytosol. _RXN1G_309_Vaax, encoded by G185E-4778 or G185E-4777.
- a trans-delta2-cis-cis-delta7-19-C38:3-[acp] + NADH + PROTON cy <-> a cis,cis-delta7,19-C38:2-[acp] + NAD+ in the cytosol. _RXN1G_339_Vaax, encoded by G185E-5668.
- a cis,cis-delta7,19-3-oxo-C38:2-[acp] + NADPH + PROTON cy <-> a cis,cis-delta7,19-3-hydroxyC38:2-[acp] + NADP+ in the cytosol. _RXN1G_262_Vaax, encoded by G185E-5667.
- a cis,cis-delta7,19-3-hydroxyC38:2-[acp] <-> a trans-delta2-cis-cis-delta7-19-C38:3-[acp] + H2O in the cytosol. _RXN1G_308_Vaax, encoded by G185E-4778 or G185E-4777.
- a trans-delta2-cis,cis-5,17-C36:3-[acp] + NADH + PROTON cy <-> a cis,cis-delta5,17-C36:2-[acp] + NAD+ in the cytosol. _RXN1G_193_Vaax, encoded by G185E-5668.
- a cis,cis-delta5,17-3-oxo-C36:2-[acp] + NADPH + PROTON cy <-> a cis,cis-delta5,17-3-hydroxyC36:2[acp] + NADP+ in the cytosol. _RXN1G_408_Vaax, encoded by G185E-5667.
- a cis,cis-delta5,17-3-hydroxyC36:2[acp] <-> a trans-delta2-cis,cis-5,17-C36:3-[acp] + H2O in the cytosol. _RXN1G_464_Vaax, encoded by G185E-4778 or G185E-4777.
- a cis-delta21-3-oxo-C40:1-[acp] + NADPH + PROTON cy <-> a cis-delta21-3-hydroxyC40:1-[acp] + NADP+ in the cytosol. _RXN1G_287_Vaax, encoded by G185E-5667.
- a cis-delta21-3-hydroxyC40:1-[acp] <-> a trans-delta2-cis-delta21-C40:2-[acp] + H2O in the cytosol. _RXN1G_355_Vaax, encoded by G185E-4778 or G185E-4777.
- a trans-delta2-cis-delta21-C40:2-[acp] <-> a cis,cis-delta3,21-C40:2-[acp] in the cytosol. _RXN1G_53_Vaax, encoded by G185E-5309 or G185E-5308.
- a trans-delta2-cis-delta19-C38:2-[acp] + NADH + PROTON cy <-> a cis-delta19-C38:1-[acp] + NAD+ in the cytosol. _RXN1G_1130_Vaax, encoded by G185E-5668.
- a cis-delta19-3-oxo-C38:1-[acp] + NADPH + PROTON cy <-> a cis-delta19-3-hydroxyC38:1-[acp] + NADP+ in the cytosol. _RXN1G_1053_Vaax, encoded by G185E-5667.
- a cis-delta19-3-hydroxyC38:1-[acp] <-> a trans-delta2-cis-delta19-C38:2-[acp] + H2O in the cytosol. _RXN1G_1084_Vaax, encoded by G185E-4778 or G185E-4777.
- a trans-delta2-cis-delta17-C36:2-[acp] + NADH + PROTON cy -> a cis-delta17-C36:1-[acp] + NAD+ in the cytosol. _RXN1G_962_Vaax, encoded by G185E-5668.
- a cis-delta17-3-oxo-C36:1-[acp] + NADPH + PROTON cy <-> a cis-delta17-3-hydroxyC36:1-[acp] + NADP+ in the cytosol. _RXN1G_881_Vaax, encoded by G185E-5667.
- a cis-delta17-3-hydroxyC36:1-[acp] <-> a trans-delta2-cis-delta17-C36:2-[acp] + H2O in the cytosol. _RXN1G_912_Vaax, encoded by G185E-4778 or G185E-4777.
- a trans-delta2-cis-delta15-C34:2-[acp] + NADH + PROTON cy <-> a cis-delta15-C34:1-[acp] + NAD+ in the cytosol. _RXN1G_396_Vaax, encoded by G185E-5668.
- a cis-delta15-3-oxo-C34:1-[acp] + NADPH + PROTON cy <-> a cis-delta15-3-hydroxyC34:1-[acp] + NADP+ in the cytosol. _RXN1G_358_Vaax, encoded by G185E-5667.
- a cis-delta15-3-hydroxyC34:1-[acp] <-> a trans-delta2-cis-delta15-C34:2-[acp] + H2O in the cytosol. _RXN1G_377_Vaax, encoded by G185E-4778 or G185E-4777.
- a trans-delta2-cis-delta15-C34:2-[acp] <-> a cis,cis-delta3,15-C34:2-[acp] in the cytosol. _RXN1G_674_Vaax, encoded by G185E-5308 or G185E-5309.
- a trans-delta2-cis-delta13-C32:2-[acp] + NADH + PROTON cy <-> a cis-delta13-C32:1-[acp] + NAD+ in the cytosol. _RXN1G_299_Vaax, encoded by G185E-5668.
- a cis-delta13-3-oxo-C32:1-[acp] + NADPH + PROTON cy <-> a cis-delta13-3-hydroxyC32:1-[acp] + NADP+ in the cytosol. _RXN1G_260_Vaax, encoded by G185E-5667.
- a cis-delta13-3-hydroxyC32:1-[acp] <-> a trans-delta2-cis-delta13-C32:2-[acp] + H2O in the cytosol. _RXN1G_279_Vaax, encoded by G185E-4778 or G185E-4777.
- a trans-delta2-cis-delta11-C30:2-[acp] + NADH + PROTON cy <-> a cis-delta11-C30:1-[acp] + NAD+ in the cytosol. _RXN1G_210_Vaax, encoded by G185E-5668.
- a cis-delta11-3-oxo-C30:1-[acp] + NADPH + PROTON cy <-> a cis-delta11-3-hydroxyC30:1-[acp] + NADP+ in the cytosol. _RXN1G_163_Vaax, encoded by G185E-5667.
- a cis-delta11-3-hydroxyC30:1-[acp] <-> a trans-delta2-cis-delta11-C30:2-[acp] + H2O in the cytosol. _RXN1G_188_Vaax, encoded by G185E-4778 or G185E-4777.
- UDP-N-acetyl-D-glucosamine <-> LFTYTUAZOPRMMI-ZYQOOJPVSA-L in the cytosol. _UDPGLCNACEPIM_RXN_Vaax, encoded by BSU35660 or G-44666 or G-44682 or EG11451.
- 2 NAD+ + LFTYTUAZOPRMMI-ZYQOOJPVSA-L + H2O <-> 2 NADH + 3 PROTON cy + DZOGQXKQLXAPND-XHUKORKBSA-K in the cytosol. _UDPMANNACADEHYDROG_RXN_Vaax, encoded by EG11452.
- a trans-delta2-cis-delta9-C28:2-[acp] + NADH + PROTON cy <-> a cis-delta9-C28:1-[acp] + NAD+ in the cytosol. _RXN1G_285_Vaax, encoded by G185E-5668.
- a cis-delta9-3-oxo-C28:1-[acp] + NADPH + PROTON cy <-> a cis-delta9-3-hydroxyC28:1-[acp] + NADP+ in the cytosol. _RXN1G_240_Vaax, encoded by G185E-5667.
- a cis-delta9-3-hydroxyC28:1-[acp] <-> a trans-delta2-cis-delta9-C28:2-[acp] + H2O in the cytosol. _RXN1G_266_Vaax, encoded by G185E-4778 or G185E-4777.
- a trans-delta2-cis-delta7-C26:2-[acp] + NADH + PROTON cy <-> a cis-delta7-C26:1-[acp] + NAD+ in the cytosol. _RXN1G_37_Vaax, encoded by G185E-5668.
- a cis-delta7-3-oxo-C26:1-[acp] + NADPH + PROTON cy <-> a cis-delta7-3-hydroxyC26:1-[acp] + NADP+ in the cytosol. _RXN1G_364_Vaax, encoded by G185E-5667.
- a cis-delta7-3-hydroxyC26:1-[acp] <-> a trans-delta2-cis-delta7-C26:2-[acp] + H2O in the cytosol. _RXN1G_420_Vaax, encoded by G185E-4778 or G185E-4777.
- a trans-delta2-cis-delta5-C24:2-[acp] + NADH + PROTON cy <-> a cis-delta5-C24:1-[acp] + NAD+ in the cytosol. _RXN1G_171_Vaax, encoded by G185E-5668.
- a cis-delta5-3-oxo-C24:1-[acp] + NADPH + PROTON cy <-> a cis-delta5-3-hydroxyC24:1-[acp] + NADP+ in the cytosol. _RXN1G_72_Vaax, encoded by G185E-5667.
- a cis-delta5-3-hydroxyC24:1-[acp] <-> a trans-delta2-cis-delta5-C24:2-[acp] + H2O in the cytosol. _RXN1G_27_Vaax, encoded by G185E-4778 or G185E-4777.
- a trans-tetracos-2-enoyl-[acp] + NADH + PROTON cy <-> Lignoceroyl-ACPs + NAD+ in the cytosol. _RXN1G_526_Vaax, encoded by G185E-6762.
- 3-oxo-lignoceroyl-ACPs + NADPH + PROTON cy <-> R-3-hydroxylignoceroyl-ACPs + NADP+ in the cytosol. _RXN1G_508_Vaax, encoded by G185E-6762.